Inorganic Ion Transport and Metabolism in Thermobacillus composti KWC4
Subsystem of KBase model GCF_000227705.2, a genome-scale metabolic model of Thermobacillus composti KWC4. It holds 7 reactions and 14 genes.
The model file names no subsystems; reactions are grouped by the subsystem or pathway that their identifiers have in BiGG, VMH, KEGG or MetaCyc, so a group may be only a fragment of its pathway.

1. Cadmium-translocating P-type ATPase (rxn05516_c0), EC 3.6.3.3, 3.6.3.46, 3.A.3.-.-
   H2O [cytosol] + ATP [cytosol] + Cd2+ [cytosol] -> ADP [cytosol] + Phosphate [cytosol] + H+ [cytosol] + Cd2+ [extracellular space]
   Genes: THECO_RS00385 and THECO_RS14000 and THECO_RS08040

2. phosphate-transporting ATPase (rxn05145_c0), EC 3.6.3.27, 3.A.1.7.-, 7.3.2.1
   H2O [cytosol] + ATP [cytosol] + Phosphate [extracellular space] <-> ADP [cytosol] + 2 Phosphate [cytosol] + H+ [cytosol]
   Genes: THECO_RS06460 and THECO_RS06455 and THECO_RS06450 and THECO_RS06445

3. zinc transport via ABC system (rxn05150_c0), EC 3.A.1.15.-, 7.2.2.s
   H2O [cytosol] + ATP [cytosol] + Zn2+ [extracellular space] -> ADP [cytosol] + Phosphate [cytosol] + Zn2+ [cytosol] + H+ [cytosol]
   Genes: THECO_RS09745 and THECO_RS09755 and THECO_RS09750

4. sulfate-transporting ATPase (rxn05153_c0), EC 3.6.3.25
   H2O [cytosol] + ATP [cytosol] + Sulfate [extracellular space] -> ADP [cytosol] + Phosphate [cytosol] + Sulfate [cytosol] + H+ [cytosol]
   Genes: THECO_RS13275 and THECO_RS13280 and THECO_RS13270 and THECO_RS13285

5. ATP phosphohydrolase (ferric-ion-transporting) (rxn05195_c0), EC 3.6.3.30, 7.2.2.e
   H2O [cytosol] + ATP [cytosol] + fe3 [extracellular space] -> ADP [cytosol] + Phosphate [cytosol] + H+ [cytosol] + fe3 [cytosol]

6. Mercury (Hg+2) ABC transporter (rxn10343_c0)
   H2O [cytosol] + ATP [cytosol] + Hg2+ [cytosol] -> ADP [cytosol] + Phosphate [cytosol] + H+ [cytosol] + Hg2+ [extracellular space]
   Genes: THECO_RS00385 and THECO_RS14000 and THECO_RS08040

7. thiosulfate transport via ABC system (rxn05176_c0), EC 3.6.3.25, 7.3.2.d
   H2O [cytosol] + ATP [cytosol] + H2S2O3 [extracellular space] -> ADP [cytosol] + Phosphate [cytosol] + H+ [cytosol] + H2S2O3 [cytosol]
   Genes: THECO_RS13285 or THECO_RS13270

Genes: THECO_RS00385, THECO_RS14000, THECO_RS08040, THECO_RS06460, THECO_RS06455, THECO_RS06450, THECO_RS06445, THECO_RS09745, THECO_RS09755, THECO_RS09750, THECO_RS13275, THECO_RS13280, THECO_RS13270, THECO_RS13285